Lactobacillus rhamnosus strain BFE5264 (Tjmoutinho/Lactobacillus): Glycolysis / Gluconeogenesis
Organism: Lacticaseibacillus rhamnosus
23 reactions and 33 genes.
The model file names no subsystems; reactions are grouped by the subsystem or pathway that their identifiers have in BiGG, VMH, KEGG or MetaCyc, so a group may be only a fragment of its pathway.

1. ATP:oxaloacetate carboxy-lyase (transphosphorylating;phosphoenolpyruvate-forming), EC 4.1.1.49
   ATP + Oxaloacetate -> ADP + CO2 + Phosphoenolpyruvate  (cytosol)
   Genes: 47715_._247_._peg_._1030

2. ITP:oxaloacetate carboxy-lyase (adding ITP; phosphoenolpyruvate-forming), EC 4.1.1.32
   Oxaloacetate + ITP <-> CO2 + Phosphoenolpyruvate + IDP  (cytosol)
   Genes: 47715_._247_._peg_._826

3. ATP:pyruvate 2-O-phosphotransferase, EC 2.7.1.40
   ATP + Pyruvate <-> ADP + Phosphoenolpyruvate + H+  (cytosol)
   Genes: 47715_._247_._peg_._571

4. 2-phospho-D-glycerate hydro-lyase (phosphoenolpyruvate-forming), EC 4.2.1.11
   2-Phospho-D-glycerate <-> H2O + Phosphoenolpyruvate  (cytosol)
   Genes: 47715_._247_._peg_._119

5. Salicin 6-phosphate glucohydrolase, EC 3.2.1.86
   H2O + Salicin-6P -> beta-D-Glucose 6-phosphate + Saligenin  (cytosol)
   Genes: (47715_._247_._peg_._1363 or 47715_._247_._peg_._2413 or 47715_._247_._peg_._246 or 47715_._247_._peg_._2680) or (47715_._247_._peg_._1363 or 47715_._247_._peg_._2413 or 47715_._247_._peg_._246 or 47715_._247_._peg_._2680)

6. beta-D-Glucose 6-phosphate ketol-isomerase, EC 5.3.1.9
   beta-D-Glucose 6-phosphate <-> D-fructose-6-phosphate  (cytosol)
   Genes: 47715_._247_._peg_._273 or 47715_._247_._peg_._333

7. ATP:beta-D-glucose 6-phosphotransferase, EC 2.7.1.1, 2.7.1.2
   ATP + beta-D-Glucose <-> ADP + H+ + beta-D-Glucose 6-phosphate  (cytosol)
   Genes: 47715_._247_._peg_._857

8. alpha-D-Glucose 6-phosphate ketol-isomerase, EC 5.1.3.15, 5.3.1.9
   D-glucose-6-phosphate <-> beta-D-Glucose 6-phosphate  (cytosol)
   Genes: 47715_._247_._peg_._273 or 47715_._247_._peg_._333

9. D-Glyceraldehyde-3-phosphate:NAD+ oxidoreductase(phosphorylating), EC 1.2.1.12, 1.2.1.59
   NAD + Phosphate + Glyceraldehyde3-phosphate <-> NADH + H+ + 1,3-Bisphospho-D-glycerate  (cytosol)
   Genes: 47715_._247_._peg_._116

10. ATP:3-phospho-D-glycerate 1-phosphotransferase, EC 2.7.2.3
   ATP + 3-Phosphoglycerate <-> ADP + 1,3-Bisphospho-D-glycerate  (cytosol)
   Genes: 47715_._247_._peg_._117

11. 3-phospho-D-glycerate 1,2-phosphomutase, EC 5.4.2.1, 5.4.2.4
   H+ + 1,3-Bisphospho-D-glycerate <-> DPG  (cytosol)
   Genes: 47715_._247_._peg_._103

12. GTP:oxaloacetate carboxy-lyase (adding GTP;phosphoenolpyruvate-forming), EC 4.1.1.32
   Oxaloacetate + GTP -> CO2 + GDP + Phosphoenolpyruvate  (cytosol)
   Genes: 47715_._247_._peg_._826

13. (S)-Lactate:NAD+ oxidoreductase, EC 1.1.1.27
   NAD + L-Lactate <-> NADH + Pyruvate + H+  (cytosol)
   Genes: (47715_._247_._peg_._1710 or 47715_._247_._peg_._1887 or 47715_._247_._peg_._2816 or 47715_._247_._peg_._519) or (47715_._247_._peg_._1710 or 47715_._247_._peg_._1887 or 47715_._247_._peg_._2816 or 47715_._247_._peg_._519)

14. pyruvate:thiamin diphosphate acetaldehydetransferase (decarboxylating), EC 1.2.4.1, 2.2.1.6, 4.1.1.1
   Pyruvate + TPP + H+ -> CO2 + 2-Hydroxyethyl-ThPP  (cytosol)
   Genes: 47715_._247_._peg_._1047 or (47715_._247_._peg_._515 and 47715_._247_._peg_._516)

15. 2-(alpha-Hydroxyethyl)thiamine diphosphate:lipoamide, EC 1.2.4.1
   Lipoamide + 2-Hydroxyethyl-ThPP <-> TPP + S-Acetyldihydrolipoamide  (cytosol)
   Genes: 47715_._247_._peg_._515 and 47715_._247_._peg_._516

16. acetyl-CoA:enzyme N6-(dihydrolipoyl)lysine S-acetyltransferase, EC 2.3.1.12
   Acetyl-CoA + Dihydrolipoamide <-> CoA + S-Acetyldihydrolipoamide  (cytosol)
   Genes: 47715_._247_._peg_._517

17. D-glyceraldehyde-3-phosphate aldose-ketose-isomerase, EC 5.3.1.1
   Glyceraldehyde3-phosphate <-> Glycerone-phosphate  (cytosol)
   Genes: 47715_._247_._peg_._2521 or 47715_._247_._peg_._118

18. D-Glucose-1-phosphate:D-glucose-1-phosphate 6-phosphotransferase, EC 2.7.1.41
   2 H+ + 2 Glucose-1-phosphate <-> D-Glucose + alpha-D-glucose-1,6-biphosphate  (cytosol)
   Genes: 47715_._247_._peg_._2289

19. D-glucose 1-epimerase, EC 5.1.3.3
   D-Glucose <-> beta-D-Glucose  (cytosol)
   Genes: 47715_._247_._peg_._2868 or 47715_._247_._peg_._995

20. Arbutin 6-phosphate glucohydrolase, EC 3.2.1.86
   H2O + Arbutin-6P -> Quinol + beta-D-Glucose 6-phosphate  (cytosol)
   Genes: (47715_._247_._peg_._1363 or 47715_._247_._peg_._2413 or 47715_._247_._peg_._246 or 47715_._247_._peg_._2680) or (47715_._247_._peg_._1363 or 47715_._247_._peg_._2413 or 47715_._247_._peg_._246 or 47715_._247_._peg_._2680)

21. 2-Phospho-D-glycerate 2,3-phosphomutase, EC 5.4.2.1, 5.4.2.11, 5.4.2.12
   2-Phospho-D-glycerate <-> 3-Phosphoglycerate  (cytosol)
   Genes: 47715_._247_._peg_._1307 or 47715_._247_._peg_._1519

22. Ethanol:NAD+ oxidoreductase, EC 1.1.1.1, 1.1.1.71
   NAD + Ethanol <-> NADH + H+ + Acetaldehyde  (cytosol)
   Genes: (47715_._247_._peg_._1974 or 47715_._247_._peg_._2970) or (47715_._247_._peg_._1974 or 47715_._247_._peg_._2970)

23. alpha-D-Glucose 1-phosphate 1,6-phosphomutase, EC 5.4.2.2, 5.4.2.5
   Glucose-1-phosphate <-> D-glucose-6-phosphate  (cytosol)
   Genes: 47715_._247_._peg_._129 or 47715_._247_._peg_._1942

Genes: 47715_._247_._peg_._1030, 47715_._247_._peg_._515, 47715_._247_._peg_._516, 47715_._247_._peg_._826, 47715_._247_._peg_._571, 47715_._247_._peg_._1363, 47715_._247_._peg_._2413, 47715_._247_._peg_._246, 47715_._247_._peg_._2680, 47715_._247_._peg_._116, 47715_._247_._peg_._273, 47715_._247_._peg_._333, 47715_._247_._peg_._1710, 47715_._247_._peg_._1887, 47715_._247_._peg_._2816, 47715_._247_._peg_._519, 47715_._247_._peg_._2521, 47715_._247_._peg_._118, 47715_._247_._peg_._517, 47715_._247_._peg_._857, 47715_._247_._peg_._2289, 47715_._247_._peg_._117, 47715_._247_._peg_._1307, 47715_._247_._peg_._1519, 47715_._247_._peg_._1974, 47715_._247_._peg_._2970, 47715_._247_._peg_._1047, 47715_._247_._peg_._119, 47715_._247_._peg_._103, 47715_._247_._peg_._129, 47715_._247_._peg_._1942, 47715_._247_._peg_._2868, 47715_._247_._peg_._995